Aflatoxin biosynthesis in Acinetobacter baumannii (strain 1656-2)
Subsystem of Path2Models BMID000000141895, a genome-scale metabolic model of Acinetobacter baumannii (strain 1656-2). It holds 1 reaction and 5 genes.
The model assigns no subsystems; reactions are grouped by the KEGG pathway of their KEGG reaction, so a group may be only a fragment of its pathway. Arrows are two-way because the pipeline did not curate directions.

- H(+) + malonyl-CoA(5-) + ADP + phosphate <=> acetyl-CoA(4-) + ATP + bicarbonate in the intracellular. Acetyl-CoA:carbon-dioxide ligase (ADP-forming) (EC 6.4.1.2), encoded by ABK1_0648 or ABK1_2600 or ABK1_2601 or ABK1_3169 or ABK1_1719.